W294_S159.asm1 (Gibbons-Lab/2023_cdiff_venturelli): Transport, Outer Membrane
Organism: an organism or community that the file does not name
4 reactions.
The model file names no subsystems; reactions are grouped by the subsystem or pathway that their identifiers have in BiGG, VMH, KEGG or MetaCyc, so a group may be only a fragment of its pathway.

- Carbon monoxide [extracellular space] <=> Carbon monoxide [periplasm]. Co transport via diffusion (extracellular to periplasm), spontaneous (no gene).
- Guanine [extracellular space] <=> Guanine [periplasm]. Guanine transport via diffusion (extracellular to periplasm), no gene assigned.
- 3 hydroxydecanoic acid [periplasm] <=> 3 hydroxydecanoic acid [extracellular space]. R 3 Hydroxy acid transport diffusion C100  extracellular to periplasm, no gene assigned.
- 3 Hydroxy 4Z decenic acid [periplasm] <=> 3 Hydroxy 4Z decenic acid [extracellular space]. R 3 Hydroxy acid transport diffusion C101  extracellular to periplasm, no gene assigned.